One subsystem of Cutibacterium_acnes_KPA171202_SEED_model (Waschina/gapseqEval), a genome-scale metabolic model of Cutibacterium acnes KPA171202: 3 reactions and 7 genes.
The model file names no subsystems; reactions are grouped by the subsystem or pathway that their identifiers have in BiGG, VMH, KEGG or MetaCyc, so a group may be only a fragment of its pathway.

reaction | equation | compartment | EC | gene rule | PMID
L cysteinylglycine dipeptidase | H2O + Cys-Gly ⇌ Glycine + L-Cysteine | cytosol_0 | 3.4.11.1, 3.4.11.2, 3.4.11.23 | (fig|267747.46.peg.1991 or fig|267747.46.peg.729) or fig|267747.46.peg.766 or (fig|267747.46.peg.1770 or fig|267747.46.peg.2135) or fig|267747.46.peg.2276 or fig|267747.46.peg.2276 | -
glutathione gamma glutamylaminopeptidase | L-Glutamate + Cys-Gly → H2O + GSH | cytosol_0 | 2.3.2.2, 3.4.19.13 | unknown gene | -
Thiosulfate:thiol sulfurtransferase | 2 GSH + H2S2O3 ⇌ H+ + Sulfite + Oxidized glutathione + H2S | cytosol_0 | 2.8.1.3 | fig|267747.46.peg.1220 | -

Subsystem: Glutathione metabolism